AGORA2 Vibrio mimicus VM573: Purine catabolism
Organism: Vibrio mimicus VM573
13 reactions and 17 genes.

1. 5aizc decarboxylase, EC 4.1.1.21
   5-amino-1-(5-phospho-D-ribosyl)imidazole-4-carboxylate + proton → 5-amino-1-(5-phospho-D-ribosyl)imidazole + Carbon dioxide  (cytosol)
   Genes: (VMD_RS03365 and VMD_RS03370) or VMD_RS03370 or VMD_RS03365

2. 5-Hydroxyisourate amidohydrolase
   5-Hydroxyisourate + Water ⇌ 5-Hydroxy-2-oxo-4-ureido-2,5-dihydro-1H-imidazole-5-carboxylate + proton  (cytosol)
   Genes: VMD_RS05410 or WP_000210004.1

3. Adenosine Deaminase, EC 3.5.4.4
   Adenosine + Water + proton → Inosine + Ammonium  (cytosol)
   Genes: VMD_RS15640 or WP_000633263.1

4. Purine-Nucleoside Phosphorylase (Inosine), EC 2.4.2.1, 2.4.2.15
   Inosine + hydrogenphosphate ⇌ Hypoxanthine + alpha-D-Ribose 1-phosphate  (cytosol)
   Genes: (VMD_RS13090 or VMD_RS07215) or (deoD [WP_000224887.1] or deoD [WP_000224888.1])

5. Purine-Nucleoside Phosphorylase (Deoxyinosine), EC 2.4.2.1, 2.4.2.4
   Deoxyinosine + hydrogenphosphate ⇌ 2-Deoxy-D-ribose 1-phosphate + Hypoxanthine  (cytosol)
   Genes: (VMD_RS13090 or VMD_RS07215) or (deoD [WP_000224887.1] or deoD [WP_000224888.1])

6. Purine-Nucleoside Phosphorylase (Deoxyadenosine), EC 2.4.2.1
   2-deoxyadenosine + hydrogenphosphate ⇌ 2-Deoxy-D-ribose 1-phosphate + Adenine  (cytosol)
   Genes: (VMD_RS13090 or VMD_RS07215) or (deoD [WP_000224888.1] or deoD [WP_000224887.1])

7. Purine-Nucleoside Phosphorylase (Deoxyguanosine), EC 2.4.2.1, 2.4.2.4
   Deoxyguanosine + hydrogenphosphate ⇌ 2-Deoxy-D-ribose 1-phosphate + Guanine  (cytosol)
   Genes: (VMD_RS07215 or VMD_RS13090) or (deoD [WP_000224888.1] or deoD [WP_000224887.1])

8. Guanine Deaminase, EC 3.5.4.3
   Guanine + Water + proton → Ammonium + Xanthine  (cytosol)
   Genes: WP_000633263.1 or VMD_RS15640

9. xanthine phosphoribosyltransferase, EC 2.4.2.22, 2.4.2.8
   5-Phospho-alpha-D-ribose 1-diphosphate + Xanthine → Diphosphate + Xanthosine 5-phosphate  (cytosol)
   Genes: VMD_RS03135 or VMD_RS12800 or gpt [WP_000037415.1]

10. Purine-Nucleoside Phosphorylase (Guanosine), EC 2.4.2.1, 2.4.2.15
   Guanosine + hydrogenphosphate ⇌ Guanine + alpha-D-Ribose 1-phosphate  (cytosol)
   Genes: (VMD_RS07215 or VMD_RS13090) or (deoD [WP_000224888.1] or deoD [WP_000224887.1])

11. Purine nucleoside:orthophosphate ribosyltransferase
   Nebularine + hydrogenphosphate ⇌ Purine + alpha-D-Ribose 1-phosphate  (cytosol)
   Genes: deoD [WP_000224887.1] or deoD [WP_000224888.1]

12. Allantoate amidinohydrolase, EC 3.5.3.4
   allantoate + Water ⇌ (-)-Ureidoglycolate + Urea  (cytosol)
   Genes: WP_001087586.1

13. 5-Nucleotidase (IMP), EC 3.1.3.5, 3.1.3.99
   Water + IMP → Inosine + hydrogenphosphate  (cytosol)
   Genes: VMD_RS01175 or VMD_RS12280 or VMD_RS13370 or VMD_RS05490

Genes: VMD_RS03365, VMD_RS03370, VMD_RS05410, WP_000210004.1, VMD_RS15640, WP_000633263.1, WP_001087586.1, VMD_RS01175, VMD_RS12280, VMD_RS13370, VMD_RS05490, deoD, VMD_RS13090, VMD_RS07215, VMD_RS03135, VMD_RS12800, gpt